Model Exported from COBRA Toolbox (hongzhonglu/yeast_GEM_multi_omics_analysis): Folate biosynthesis
Organism: Saccharomyces cerevisiae S288C
10 reactions and 9 genes.

- chorismate + L-glutamine → 4-amino-4-deoxychorismate + L-glutamate in the cytoplasm. 4-amino-4-deoxychorismate synthase, encoded by ABZ1 [YNR033W].
- 4-amino-4-deoxychorismate → 4-aminobenzoate + H+ + pyruvate in the cytoplasm. 4-aminobenzoate synthase, encoded by ABZ2 [YMR289W].
- 7,8-dihydropteroate + ATP + L-glutamate → ADP + dihydrofolic acid + H+ + phosphate in the cytoplasm. dihydrofolate synthase, encoded by FOL3 [YMR113W]. MetaNetX ID curated (PR #220)
- dihydrofolic acid + H+ + NADPH → NADP(+) + THF in the cytoplasm. dihydrofolate reductase, encoded by DFR1 [YOR236W].
- ATP + L-glutamate + THF ⇌ 5,6,7,8-tetrahydrofolyl-L-glutamic acid + ADP + H+ + phosphate in the cytoplasm. tetrahydrofolate:L-glutamate gamma-ligase (ADP-forming), encoded by RMA1 [YKL132C] or MET7 [YOR241W]. MetaNetX ID curated (PR #220)
- 7,8-dihydroneopterin → 2-amino-6-(hydroxymethyl)-7,8-dihydropteridin-4-ol + glycolaldehyde in the cytoplasm. dihydroneopterin aldolase, encoded by FOL1 [YNL256W].
- 2-amino-6-(hydroxymethyl)-7,8-dihydropteridin-4-ol + 4-aminobenzoate → 7,8-dihydropteroate + H2O in the cytoplasm. dihydropteroate synthase, encoded by FOL1 [YNL256W]. MetaNetX ID curated (PR #220)
- GTP + H2O → 7,8-dihydroneopterin 3'-triphosphate + formate + H+ in the cytoplasm. GTP cyclohydrolase I, encoded by FOL2 [YGR267C].
- 7,8-dihydroneopterin 3'-triphosphate + H2O → 7,8-dihydroneopterin 3'-phosphate + diphosphate + H+ in the cytoplasm. dihydroneopterin triphosphate pyrophosphatase, no gene assigned.
- 7,8-dihydroneopterin 3'-phosphate + H2O → 7,8-dihydroneopterin + phosphate in the cytoplasm. dihydroneopterin monophosphate dephosphorylase, encoded by GET3 [YDL100C]. MetaNetX ID curated (PR #220)